P3_C3 (Mvgnu/glyclact): Tyrosine, Tryptophan, and Phenylalanine Metabolism
Organism: an organism or community that the file does not name
20 reactions and 22 genes.
The model file names no subsystems; reactions are grouped by the subsystem or pathway that their identifiers have in BiGG, VMH, KEGG or MetaCyc, so a group may be only a fragment of its pathway.

- D-Erythrose 4-phosphate + H2O + Phosphoenolpyruvate -> 2-Dehydro-3-deoxy-D-arabino-heptonate 7-phosphate + Phosphate in the cytosol. 3-deoxy-D-arabino-heptulosonate 7-phosphate synthetase (EC 2.5.1.54), encoded by POJMIMBI_00441 or POJMIMBI_01348.
- 2-Dehydro-3-deoxy-D-arabino-heptonate 7-phosphate -> 3-Dehydroquinate + Phosphate in the cytosol. 3-dehydroquinate synthase (EC 4.2.3.4), encoded by POJMIMBI_00687.
- 3-Dehydroquinate -> 3-Dehydroshikimate + H2O in the cytosol. 3-dehydroquinate dehydratase, irreversible (EC 4.2.1.10), encoded by POJMIMBI_00568 or POJMIMBI_01114.
- 3-Dehydroshikimate + H+ + NADPH <-> NADP+ + Shikimate in the cytosol. Shikimate dehydrogenase (EC 1.1.1.25, 1.1.1.282), encoded by POJMIMBI_00688.
- ATP + Shikimate -> ADP + H+ + Shikimate 5-phosphate in the cytosol. Shikimate kinase (EC 2.7.1.71), encoded by POJMIMBI_00672.
- Phosphoenolpyruvate + Shikimate 5-phosphate <-> 5-O-(1-Carboxyvinyl)-3-phosphoshikimate + Phosphate in the cytosol. 3-phosphoshikimate 1-carboxyvinyltransferase (EC 2.5.1.19), encoded by POJMIMBI_00673.
- 5-O-(1-Carboxyvinyl)-3-phosphoshikimate -> Chorismate + Phosphate in the cytosol. Chorismate synthase (EC 4.2.3.5), encoded by POJMIMBI_00682.
- Chorismate + L-Glutamine -> Anthranilate + L-Glutamate + H+ + Pyruvate in the cytosol. Anthranilate synthase (EC 4.1.3.27), encoded by POJMIMBI_02162 and POJMIMBI_02163.
- Anthranilate + 5-Phospho-alpha-D-ribose 1-diphosphate -> Diphosphate + N-(5-Phospho-D-ribosyl)anthranilate in the cytosol. Anthranilate phosphoribosyltransferase (EC 2.4.2.18), encoded by POJMIMBI_02161.
- N-(5-Phospho-D-ribosyl)anthranilate -> 1-(2-Carboxyphenylamino)-1-deoxy-D-ribulose 5-phosphate in the cytosol. Phosphoribosylanthranilate isomerase (irreversible) (EC 5.3.1.24), encoded by POJMIMBI_02159.
- 1-(2-Carboxyphenylamino)-1-deoxy-D-ribulose 5-phosphate + H+ -> C'-(3-Indolyl)-glycerol 3-phosphate + CO2 + H2O in the cytosol. Indole-3-glycerol-phosphate synthase (EC 4.1.1.48), encoded by POJMIMBI_02160.
- C'-(3-Indolyl)-glycerol 3-phosphate + L-Serine -> Glyceraldehyde 3-phosphate + H2O + L-Tryptophan in the cytosol. Tryptophan synthase (indoleglycerol phosphate) (EC 4.2.1.20), encoded by POJMIMBI_02156 and POJMIMBI_02157.
- H2O + L-Tryptophan <-> Indole + Ammonium + Pyruvate in the cytosol. Tryptophanase (L-tryptophan) (EC 4.1.99.1), no gene assigned.
- Indole + L-Serine -> H2O + L-Tryptophan in the cytosol. Tryptophan synthase (indole) (EC 4.2.1.122, 4.2.1.20), encoded by POJMIMBI_02156 and POJMIMBI_02157.
- 2-Oxoglutarate + L-Phenylalanine <-> L-Glutamate + Phenylpyruvate in the cytosol. Phenylalanine transaminase (EC 2.6.1.1, 2.6.1.5, 2.6.1.57, 2.6.1.9), encoded by POJMIMBI_01044 or POJMIMBI_01178.
- 2-Oxoglutarate + L-Tyrosine <-> 3-(4-Hydroxyphenyl)pyruvate + L-Glutamate in the cytosol. Tyrosine transaminase (EC 2.6.1.1, 2.6.1.5, 2.6.1.57, 2.6.1.9), encoded by POJMIMBI_01044 or POJMIMBI_01178.
- Chorismate -> Prephenate in the cytosol. Chorismate mutase (EC 5.4.99.5), encoded by POJMIMBI_02227.
- NAD+ + Prephenate -> 3-(4-Hydroxyphenyl)pyruvate + CO2 + NADH in the cytosol. Prephenate dehydrogenase (EC 1.3.1.12), encoded by POJMIMBI_00674.
- H+ + Prephenate -> CO2 + H2O + Phenylpyruvate in the cytosol. Prephenate dehydratase (EC 4.2.1.51, 4.2.1.91), encoded by POJMIMBI_00671.
- H+ + Indolepyruvate <-> CO2 + Indole 3 acetaldehyde in the cytosol. Indole 3 pyruvate decarboxylase (EC 4.1.1.43, 4.1.1.74), encoded by POJMIMBI_01411.